A KEGG organism pathway
Organism: Pedobacter sp. PACM 27299 (Prokaryotes > Bacteria > Bacteroidota > Pedobacter)
The steps and any description are KEGG's general ones. This genome's genes are matched to them by orthology.

Reactions
* Digalactosylceramide => Galactosylceramide. Digalactosylceramide + H2O <=> Galactosylceramide + D-Galactose (R04019, EC 3.2.1.22). Catalysed by alpha-galactosidase: AQ505_15485, AQ505_15490, AQ505_15675, AQ505_11245, AQ505_17305.
* Sulfatide => Galactosylceramide. Sulfatide + H2O <=> Galactosylceramide + Sulfate (R04856, EC 3.1.6.8). Catalysed by arylsulfatase A: AQ505_03865.
* Glucosylceramide => N-Acylsphingosine. Glucosylceramide + H2O <=> D-Glucose + N-Acylsphingosine (R01498, EC 3.2.1.45). Catalysed by glucosylceramidase: AQ505_23220, AQ505_16550.
* Lactosylceramide => Glucosylceramide. Lactosylceramide + H2O <=> Glucosylceramide + D-Galactose (R03355, EC 3.2.1.23). Catalysed by beta-galactosidase: AQ505_22950, AQ505_15280, AQ505_15310, AQ505_24435, AQ505_16180, AQ505_21150, AQ505_08265, AQ505_13660, AQ505_07290.
* Lactosylceramide sulfate => Lactosylceramide. Lactosylceramide sulfate + H2O <=> Lactosylceramide + Sulfate (R12961, EC 3.1.6.8). Catalysed by arylsulfatase A: AQ505_03865.
* Gangliotriaosylceramide-II3 sulfate => Lactosylceramide sulfate. Gangliotriaosylceramide-II3 sulfate + H2O <=> Lactosylceramide sulfate + N-Acetyl-D-galactosamine (R12963, EC 3.2.1.52). Catalysed by hexosaminidase: AQ505_14450, AQ505_19305, AQ505_15220, AQ505_06550, AQ505_06635, AQ505_11280, AQ505_06775, AQ505_11520, AQ505_03280, AQ505_21870, AQ505_13190, AQ505_18315, AQ505_22350, AQ505_22355.
* GM4 => Galactosylceramide. Galactosylceramide + N-Acetylneuraminate <=> GM4 + H2O (R04018, EC 3.2.1.18). Catalysed by sialidase-1: AQ505_14400.
* Globoside => alpha-D-Galactosyl-(1->4)-beta-D-galactosyl-(1->4)-beta-D-glucosyl-(1<->1)-ceramide. alpha-D-Galactosyl-(1->4)-beta-D-galactosyl-(1->4)-beta-D-glucosyl-(1<->1)-ceramide + N-Acetyl-D-galactosamine <=> Globoside + H2O (R04184, EC 3.2.1.52). Catalysed by hexosaminidase: AQ505_14450, AQ505_19305, AQ505_15220, AQ505_06550, AQ505_06635, AQ505_11280, AQ505_06775, AQ505_11520, AQ505_03280, AQ505_21870, AQ505_13190, AQ505_18315, AQ505_22350, AQ505_22355.
* alpha-D-Galactosyl-(1->4)-beta-D-galactosyl-(1->4)-beta-D-glucosyl-(1<->1)-ceramide => Lactosylceramide. alpha-D-Galactosyl-(1->4)-beta-D-galactosyl-(1->4)-beta-D-glucosyl-(1<->1)-ceramide + H2O <=> D-Galactose + Lactosylceramide (R03618, EC 3.2.1.22). Catalysed by alpha-galactosidase: AQ505_15485, AQ505_15490, AQ505_15675, AQ505_11245, AQ505_17305.
* N-Acetyl-D-galactosaminyl-(N-acetylneuraminyl)-D-galactosyl-D-glucosylceramide => GM3. N-Acetyl-D-galactosaminyl-(N-acetylneuraminyl)-D-galactosyl-D-glucosylceramide + H2O <=> GM3 + N-Acetyl-D-galactosamine (R04586, EC 3.2.1.52). Catalysed by hexosaminidase: AQ505_14450, AQ505_19305, AQ505_15220, AQ505_06550, AQ505_06635, AQ505_11280, AQ505_06775, AQ505_11520, AQ505_03280, AQ505_21870, AQ505_13190, AQ505_18315, AQ505_22350, AQ505_22355.
* GM3 => Lactosylceramide. Lactosylceramide + N-Acetylneuraminate <=> GM3 + H2O (R03491, EC 3.2.1.18). Catalysed by sialidase-1: AQ505_14400.
* GA2 => Lactosylceramide. GA2 + H2O <=> Lactosylceramide + N-Acetyl-D-galactosamine (R03492, EC 3.2.1.52). Catalysed by hexosaminidase: AQ505_14450, AQ505_19305, AQ505_15220, AQ505_06550, AQ505_06635, AQ505_11280, AQ505_06775, AQ505_11520, AQ505_03280, AQ505_21870, AQ505_13190, AQ505_18315, AQ505_22350, AQ505_22355.
* D-Glucosylsphingosine => Sphingosine. D-Glucosylsphingosine + H2O <=> D-Glucose + Sphingosine (R13178, EC 3.2.1.45). Catalysed by glucosylceramidase: AQ505_23220, AQ505_16550.

The pathway described above: Sphingolipid metabolism - Pedobacter sp. PACM 27299
KEGG pathway pep00600
Class: Metabolism > Lipid metabolism
